# Glycolysis / Gluconeogenesis - Sagittula sp. P11
KEGG pathway sagu00010
Organism: Sagittula sp. P11 (Prokaryotes > Bacteria > Alphaproteobacteria > Sagittula)
The steps and any description are KEGG's general ones. This genome's genes are matched to them by orthology.
Class: Metabolism > Carbohydrate metabolism

Glycolysis (Embden-Meyerhof pathway), glucose => pyruvate (module M00001, complete in this genome):
(1) alpha-D-Glucose => alpha-D-Glucose 6-phosphate. ATP + alpha-D-Glucose <=> ADP + alpha-D-Glucose 6-phosphate (R01786, EC 2.7.1.2). Catalysed by glucokinase: CDO87_00610.
(2) alpha-D-Glucose 6-phosphate <=> D-Fructose 6-phosphate (R13199, EC 5.3.1.9). Catalysed by glucose-6-phosphate isomerase: CDO87_00030; glucose-6-phosphate isomerase, archaeal: CDO87_20830.
(3) D-Fructose 6-phosphate => D-Fructose 1,6-bisphosphate. ATP + D-Fructose 6-phosphate <=> ADP + D-Fructose 1,6-bisphosphate (R00756, EC 2.7.1.11). Catalysed by 6-phosphofructokinase 2: CDO87_09975.
(4) D-Fructose 1,6-bisphosphate <=> Glycerone phosphate + D-Glyceraldehyde 3-phosphate (R01068, EC 4.1.2.13). Catalysed by fructose-bisphosphate aldolase, class I: CDO87_00955.
(5) Glycerone phosphate <=> D-Glyceraldehyde 3-phosphate. D-Glyceraldehyde 3-phosphate <=> Glycerone phosphate (R01015, EC 5.3.1.1). Catalysed by triosephosphate isomerase (TIM): CDO87_19585.
(6) D-Glyceraldehyde 3-phosphate <=> 3-Phospho-D-glyceroyl phosphate. D-Glyceraldehyde 3-phosphate + Orthophosphate + NAD+ <=> 3-Phospho-D-glyceroyl phosphate + NADH + H+ (R01061, EC 1.2.1.12). Catalysed by glyceraldehyde 3-phosphate dehydrogenase (phosphorylating): gap (CDO87_18620), gap (CDO87_21690).
(7) 3-Phospho-D-glyceroyl phosphate <=> 3-Phospho-D-glycerate. ATP + 3-Phospho-D-glycerate <=> ADP + 3-Phospho-D-glyceroyl phosphate (R01512, EC 2.7.2.3). Catalysed by phosphoglycerate kinase: pgk (CDO87_01020).
(8) 3-Phospho-D-glycerate <=> 2-Phospho-D-glycerate. 2-Phospho-D-glycerate <=> 3-Phospho-D-glycerate (R01518, EC 5.4.2.12). Catalysed by 2,3-bisphosphoglycerate-independent phosphoglycerate mutase: CDO87_09050.
(9) 2-Phospho-D-glycerate <=> Phosphoenolpyruvate. 2-Phospho-D-glycerate <=> Phosphoenolpyruvate + H2O (R00658, EC 4.2.1.11). Catalysed by enolase 1/2/3: CDO87_00620.
(10) Phosphoenolpyruvate => Pyruvate. ATP + Pyruvate <=> ADP + Phosphoenolpyruvate (R00200, EC 2.7.1.40). Catalysed by pyruvate kinase: pyk (CDO87_13145).

Gluconeogenesis, oxaloacetate => fructose-6P (module M00003, complete in this genome):
(1) Oxaloacetate => Phosphoenolpyruvate. ATP + Oxaloacetate <=> ADP + Phosphoenolpyruvate + CO2 (R00341, EC 4.1.1.49). Catalysed by phosphoenolpyruvate carboxykinase (ATP): CDO87_08290.
(2) Phosphoenolpyruvate <=> 2-Phospho-D-glycerate. Reaction R00658 (CDO87_00620), as in step 9 of module M00001.
(3) 2-Phospho-D-glycerate <=> 3-Phospho-D-glycerate. Reaction R01518 (CDO87_09050), as in step 8 of module M00001.
(4) 3-Phospho-D-glycerate <=> 3-Phospho-D-glyceroyl phosphate. Reaction R01512 (pgk), as in step 7 of module M00001.
(5) 3-Phospho-D-glyceroyl phosphate <=> D-Glyceraldehyde 3-phosphate. Reaction R01061 (gap), as in step 6 of module M00001.
(6) D-Glyceraldehyde 3-phosphate <=> Glycerone phosphate. Reaction R01015 (CDO87_19585), as in step 5 of module M00001.
(7) Glycerone phosphate + D-Glyceraldehyde 3-phosphate <=> D-Fructose 1,6-bisphosphate. Reaction R01068 (CDO87_00955), as in step 4 of module M00001.
(8) D-Fructose 1,6-bisphosphate => D-Fructose 6-phosphate. D-Fructose 1,6-bisphosphate + H2O <=> D-Fructose 6-phosphate + Orthophosphate (R00762, EC 3.1.3.11). Catalysed by fructose-1,6-bisphosphatase I: CDO87_20975; fructose-1,6-bisphosphatase II / sedoheptulose-1,7-bisphosphatase: glpX (CDO87_15875).

Pyruvate oxidation, pyruvate => acetyl-CoA (module M00307, complete in this genome):
(1) Pyruvate + Thiamin diphosphate => 2-(alpha-Hydroxyethyl)thiamine diphosphate. Pyruvate + Thiamin diphosphate <=> 2-(alpha-Hydroxyethyl)thiamine diphosphate + CO2 (R00014, EC 1.2.4.1). Catalysed by pyruvate dehydrogenase E1 component subunit alpha: pdhA (CDO87_01040); pyruvate dehydrogenase E1 component subunit beta: CDO87_01050; pyruvate dehydrogenase E1 component: aceE (CDO87_09240).
(2) 2-(alpha-Hydroxyethyl)thiamine diphosphate + Enzyme N6-(lipoyl)lysine <=> [Dihydrolipoyllysine-residue acetyltransferase] S-acetyldihydrolipoyllysine + Thiamin diphosphate (R03270, EC 1.2.4.1). Catalysed by pyruvate dehydrogenase E1 component subunit alpha: pdhA; pyruvate dehydrogenase E1 component subunit beta: CDO87_01050; pyruvate dehydrogenase E1 component: aceE.
(3) [Dihydrolipoyllysine-residue acetyltransferase] S-acetyldihydrolipoyllysine <=> Acetyl-CoA + Enzyme N6-(dihydrolipoyl)lysine. Acetyl-CoA + Enzyme N6-(dihydrolipoyl)lysine <=> CoA + [Dihydrolipoyllysine-residue acetyltransferase] S-acetyldihydrolipoyllysine (R02569, EC 2.3.1.12). Catalysed by pyruvate dehydrogenase E2 component (dihydrolipoyllysine-residue acetyltransferase): CDO87_01060, aceF (CDO87_09235).
Alternative to steps 1-3: Pyruvate => Acetyl-CoA. Pyruvate + CoA + NAD+ <=> Acetyl-CoA + CO2 + NADH + H+ (R00209, EC 1.2.1.104). Catalysed by pyruvate dehydrogenase E1 component subunit alpha: pdhA; pyruvate dehydrogenase E1 component subunit beta: CDO87_01050; pyruvate dehydrogenase E1 component: aceE; dihydrolipoyl dehydrogenase: lpdA (CDO87_04480), CDO87_26255, lpdA (CDO87_00215), lpdA (CDO87_09230); pyruvate dehydrogenase E2 component (dihydrolipoyllysine-residue acetyltransferase): CDO87_01060, aceF.
(4) Enzyme N6-(dihydrolipoyl)lysine <=> Enzyme N6-(lipoyl)lysine. Enzyme N6-(dihydrolipoyl)lysine + NAD+ <=> Enzyme N6-(lipoyl)lysine + NADH + H+ (R07618, EC 1.8.1.4). Catalysed by dihydrolipoyl dehydrogenase: lpdA, CDO87_26255.

Further reactions:
alpha-D-Glucose <=> beta-D-Glucose (R01602, EC 5.1.3.3). Catalysed by aldose 1-epimerase: CDO87_19370.
beta-D-Glucose => beta-D-Glucose 6-phosphate. ATP + beta-D-Glucose <=> ADP + beta-D-Glucose 6-phosphate (R01600, EC 2.7.1.2). Catalysed by glucokinase: CDO87_00610.
alpha-D-Glucose 6-phosphate <=> beta-D-Glucose 6-phosphate (R02739, EC 5.3.1.9). Catalysed by glucose-6-phosphate isomerase: CDO87_00030; glucose-6-phosphate isomerase, archaeal: CDO87_20830.
alpha-D-Glucose 6-phosphate <=> beta-D-Fructose 6-phosphate (R02740, EC 5.3.1.9). Catalysed by glucose-6-phosphate isomerase: CDO87_00030; glucose-6-phosphate isomerase, archaeal: CDO87_20830.
Pyruvate <=> Phosphoenolpyruvate. ATP + Pyruvate + Orthophosphate <=> AMP + Phosphoenolpyruvate + Diphosphate (R00206, EC 2.7.9.1). Catalysed by pyruvate, orthophosphate dikinase: CDO87_01555.
Acetyl-CoA => Acetate. ATP + Acetate + CoA <=> ADP + Acetyl-CoA + Orthophosphate (R00229, EC 6.2.1.13). Catalysed by acetate---CoA ligase (ADP-forming) subunit beta: CDO87_24430; acetate---CoA ligase (ADP-forming): CDO87_24350, CDO87_24410, CDO87_24425.
Acetate => Acetyl-CoA. ATP + Acetate + CoA <=> AMP + Diphosphate + Acetyl-CoA (R00235, EC 6.2.1.1). Catalysed by acetyl-CoA synthetase: CDO87_18780, acs (CDO87_03740), CDO87_24120, acs (CDO87_17795).
Acetaldehyde <=> Acetate. Acetaldehyde + NAD+ + H2O <=> Acetate + NADH + H+ (R00710, EC 1.2.1.3). Catalysed by aldehyde dehydrogenase (NAD+): CDO87_04795, CDO87_20870.
(S)-Lactate <=> Pyruvate. (S)-Lactate + NAD+ <=> Pyruvate + NADH + H+ (R00703, EC 1.1.1.27). Catalysed by L-lactate dehydrogenase: CDO87_11845.
Ethanol <=> Acetaldehyde. Ethanol + NAD+ <=> Acetaldehyde + NADH + H+ (R00754, EC 1.1.1.1). Catalysed by S-(hydroxymethyl)glutathione dehydrogenase / alcohol dehydrogenase: CDO87_22680, CDO87_09475, CDO87_06015.
D-Glucose 1-phosphate <=> alpha-D-Glucose 6-phosphate (R00959, EC 5.4.2.2). Catalysed by phosphoglucomutase: CDO87_11380.
Ethanol <=> Acetaldehyde. Ethanol + 2 Ferricytochrome c <=> 2 Ferrocytochrome c + Acetaldehyde + 2 H+ (R05198, EC 1.1.2.8). Catalysed by alcohol dehydrogenase (cytochrome c): CDO87_21655.

Modules complete in this genome:
Glycolysis, core module involving three-carbon compounds (M00002)
Gluconeogenesis, oxaloacetate => fructose-6P (M00003)
Glycolysis (Embden-Meyerhof pathway), glucose => pyruvate (M00001)
Pyruvate oxidation, pyruvate => acetyl-CoA (M00307)
